MetaCyc:methylerythritol phosphate pathway II in Arabidopsis thaliana
Subsystem of Model Exported from COBRA Toolbox (emilpaulitz/PCM), a genome-scale metabolic model of Arabidopsis thaliana. It holds 9 reactions and 15 genes.

1. 1-deoxy-D-xylulose-5-phosphate_isomeroreductase (DXPRI_h), EC 1.1.1.267
   NADP+ + 2-C-Methyl-D-erythritol_4-phosphate ⇌ NADPH + H+, proton + 1-Deoxy-D-xylulose_5-phosphate  (chloroplast)
   Genes: LOC103701988 or LOC103705855 or LOC120113311

2. isopentenyl-diphosphate:ferredoxin oxidoreductase (R05884), EC 1.17.7.4
   2 H+, proton + 2 Reduced ferredoxin + [PR0101] 1-Hydroxy-2-methyl-2-butenyl_4-diphosphate → H2O, water + [PR0101] Isopentenyl_diphosphate + 2 Oxidized ferredoxin  (chloroplast)
   Genes: LOC103707496

3. isopentenyl-diphosphate Delta3-Delta2-isomerase (R01123), EC 5.3.3.2
   [PR0101] Isopentenyl_diphosphate ⇌ Dimethylallyl_diphosphate  (chloroplast)
   Genes: LOC103696624 or lcl_NC_052400.1_prot_XP_038985922.1_761 or lcl_NC_052401.1_prot_XP_008776530.2_994

4. dimethylallyl diphosphate:ferredoxin oxidoreductase (R08210), EC 1.17.7.4
   2 H+, proton + 2 Reduced ferredoxin + [PR0101] 1-Hydroxy-2-methyl-2-butenyl_4-diphosphate → H2O, water + 2 Oxidized ferredoxin + Dimethylallyl_diphosphate  (chloroplast)
   Genes: LOC103707496

5. 1-deoxy-D-xylulose-5-phosphate_synthase (DXS_h), EC 2.2.1.7
   Pyruvate + H+, proton + Glyceraldehyde 3-phosphate → CO2, carbon dioxide + 1-Deoxy-D-xylulose_5-phosphate  (chloroplast)
   Genes: LOC103722251 or lcl_NC_052392.1_prot_XP_008795130.3_2638 or lcl_NC_052404.1_prot_XP_038988669.1_68

6. 2-C-methyl-D-erythritol 4-phosphate cytidylyltransferase (MEPCT_h), EC 2.7.7.60
   Cytidine triphosphate + H+, proton + 2-C-Methyl-D-erythritol_4-phosphate ⇌ Diphosphate, Pyrophosphate + 4-Cytidine_5-diphospho-2-C-methyl-D-erythritol  (chloroplast)
   Genes: LOC103706740

7. CDP-ME_kinase (CDPMEK_h), EC 2.7.1.148
   Adenosine 5-triphosphate + 4-Cytidine_5-diphospho-2-C-methyl-D-erythritol → Adenosine 5-diphosphate + H+, proton + 2-Phospho-4-cytidine_5-diphospho-2-C-methyl-D-erythritol  (chloroplast)
   Genes: LOC103706289

8. (E)-4-hydroxy-3-methylbut-2-enyl-diphosphate synthase (HMEPS_h), EC 1.17.7.1
   H+, proton + 2 Reduced ferredoxin + 2-C-Methyl-D-erythritol 2 4-cyclodiphosphate → H2O, water + 2 Oxidized ferredoxin + [PR0101] 1-Hydroxy-2-methyl-2-butenyl_4-diphosphate  (chloroplast)
   Genes: LOC103719733 or lcl_NC_052409.1_prot_XP_008807336.1_17 or lcl_NC_052409.1_prot_XP_008807344.1_18

9. 2-Phospho-4-(cytidine 5'-diphospho)-2-C-methyl-D-erythritol CMP-lyase (cyclizing) (R05637), EC 4.6.1.12
   2-Phospho-4-cytidine_5-diphospho-2-C-methyl-D-erythritol → Cytidine 5-monophosphate + 2-C-Methyl-D-erythritol 2 4-cyclodiphosphate  (chloroplast)

Genes: LOC103696624, lcl_NC_052400.1_prot_XP_038985922.1_761, lcl_NC_052401.1_prot_XP_008776530.2_994, LOC103707496, LOC103722251, lcl_NC_052392.1_prot_XP_008795130.3_2638, lcl_NC_052404.1_prot_XP_038988669.1_68, LOC103701988, LOC103705855, LOC120113311, LOC103706740, LOC103706289, LOC103719733, lcl_NC_052409.1_prot_XP_008807336.1_17, lcl_NC_052409.1_prot_XP_008807344.1_18